One subsystem of Halomonas_elongata_ModelV2 (EnuhBlaise/Halomonas-elongata-Genome-Scale-Model), a genome-scale metabolic model of Halomonas elongata: 20 reactions and 24 genes.
The model file names no subsystems; reactions are grouped by the subsystem or pathway that their identifiers have in BiGG, VMH, KEGG or MetaCyc, so a group may be only a fragment of its pathway.

- L-Aspartate + GTP + IMP -> N6-(1,2-Dicarboxyethyl)-AMP + GDP + 2 H+ + Phosphate in the cytosol. Adenylosuccinate synthase (EC 6.3.4.4), encoded by fig_6666666_879901_peg_2008.
- N6-(1,2-Dicarboxyethyl)-AMP <-> AMP + Fumarate in the cytosol. Adenylsuccinate lyase (EC 4.3.2.2), encoded by fig_6666666_879901_peg_3583.
- (S)-2-[5-Amino-1-(5-phospho-D-ribosyl)imidazole-4-carboxamido]succinate <-> 5-Amino-1-(5-Phospho-D-ribosyl)imidazole-4-carboxamide + Fumarate in the cytosol. Adenylosuccinate lyase (EC 4.3.2.2), encoded by fig_6666666_879901_peg_3583.
- 10-Formyltetrahydrofolate + 5-Amino-1-(5-Phospho-D-ribosyl)imidazole-4-carboxamide <-> 5-Formamido-1-(5-phospho-D-ribosyl)imidazole-4-carboxamide + 5,6,7,8-Tetrahydrofolate in the cytosol. Phosphoribosylaminoimidazolecarboxamide formyltransferase (EC 2.1.2.3), encoded by fig_6666666_879901_peg_2330.
- H2O + IMP <-> 5-Formamido-1-(5-phospho-D-ribosyl)imidazole-4-carboxamide in the cytosol. IMP cyclohydrolase (EC 3.5.4.10), encoded by fig_6666666_879901_peg_2330.
- 10-Formyltetrahydrofolate + N1-(5-Phospho-D-ribosyl)glycinamide <-> N2-Formyl-N1-(5-phospho-D-ribosyl)glycinamide + H+ + 5,6,7,8-Tetrahydrofolate in the cytosol. Phosphoribosylglycinamide formyltransferase (EC 2.1.2.2), encoded by fig_6666666_879901_peg_29.
- ATP + N2-Formyl-N1-(5-phospho-D-ribosyl)glycinamide + L-Glutamine + H2O -> ADP + 2-(Formamido)-N1-(5-phospho-D-ribosyl)acetamidine + L-Glutamate + H+ + Phosphate in the cytosol. Phosphoribosylformylglycinamidine synthase (EC 6.3.5.3), encoded by fig_6666666_879901_peg_2527.
- ATP + 2-(Formamido)-N1-(5-phospho-D-ribosyl)acetamidine -> ADP + 5-amino-1-(5-phospho-D-ribosyl)imidazole + 2 H+ + Phosphate in the cytosol. Phosphoribosylaminoimidazole synthase (EC 6.3.3.1), encoded by fig_6666666_879901_peg_28.
- L-Aspartate + Carbamoyl phosphate -> N-Carbamoyl-L-aspartate + H+ + Phosphate in the cytosol. Aspartate carbamoyltransferase (EC 2.1.3.2), encoded by fig_6666666_879901_peg_752.
- (S)-Dihydroorotate + H2O <-> N-Carbamoyl-L-aspartate + H+ in the cytosol. Dihydroorotase (EC 3.5.2.3), encoded by fig_6666666_879901_peg_1248 or fig_6666666_879901_peg_3933 or fig_6666666_879901_peg_921.
- ATP + L-Glutamine + H2O + UTP -> ADP + CTP + L-Glutamate + 2 H+ + Phosphate in the cytosol. CTP synthase (glutamine) (EC 6.3.4.2), encoded by fig_6666666_879901_peg_2465.
- (S)-Dihydroorotate + O2 -> Hydrogen peroxide + Orotate in the cytosol. Dihydoorotic acid dehydrogenase  irreversible (EC 1.3.99.11), encoded by fig_6666666_879901_peg_3605.
- Orotidine 5'-phosphate + Diphosphate <-> Orotate + 5-Phospho-alpha-D-ribose 1-diphosphate in the cytosol. Orotate phosphoribosyltransferase (EC 2.4.2.10), encoded by fig_6666666_879901_peg_3973.
- L-Glutamine + H2O + 5-Phospho-alpha-D-ribose 1-diphosphate -> L-Glutamate + Diphosphate + 5-Phospho-beta-D-ribosylamine in the cytosol. Glutamine phosphoribosyldiphosphate amidotransferase (EC 2.4.2.14), encoded by fig_6666666_879901_peg_78.
- ATP + Glycine + 5-Phospho-beta-D-ribosylamine <-> ADP + N1-(5-Phospho-D-ribosyl)glycinamide + H+ + Phosphate in the cytosol. Phosphoribosylglycinamide synthase (EC 6.3.4.13), encoded by fig_6666666_879901_peg_1799.
- H2O + IMP + NAD+ -> H+ + NADH + Xanthosine 5'-phosphate in the cytosol. IMP dehydrogenase (EC 1.1.1.205), encoded by fig_6666666_879901_peg_1141 or fig_6666666_879901_peg_3685 or fig_6666666_879901_peg_3783.
- ATP + Ammonium + Xanthosine 5'-phosphate -> AMP + GMP + 2 H+ + Diphosphate in the cytosol. GMP synthase (EC 6.3.5.2), encoded by fig_6666666_879901_peg_1222 or fig_6666666_879901_peg_1936.
- ATP + L-Glutamine + H2O + Xanthosine 5'-phosphate -> AMP + L-Glutamate + GMP + 2 H+ + Diphosphate in the cytosol. GMP synthase (EC 6.3.5.2), encoded by fig_6666666_879901_peg_1140 or fig_6666666_879901_peg_1222 or fig_6666666_879901_peg_1936 or fig_6666666_879901_peg_2165.
- H+ + Orotidine 5'-phosphate -> CO2 + UMP in the cytosol. Orotidine-5'-phosphate decarboxylase (EC 4.1.1.23), encoded by fig_6666666_879901_peg_943.
- 5-amino-1-(5-phospho-D-ribosyl)imidazole-4-carboxylate + L-Aspartate + ATP -> (S)-2-[5-Amino-1-(5-phospho-D-ribosyl)imidazole-4-carboxamido]succinate + ADP + H+ + Phosphate in the cytosol. Phosphoribosylaminoimidazolesuccinocarboxamide synthase (EC 6.3.2.6), encoded by fig_6666666_879901_peg_2768.

Genes: fig_6666666_879901_peg_3583, fig_6666666_879901_peg_2008, fig_6666666_879901_peg_2330, fig_6666666_879901_peg_752, fig_6666666_879901_peg_2465, fig_6666666_879901_peg_3605, fig_6666666_879901_peg_1248, fig_6666666_879901_peg_3933, fig_6666666_879901_peg_921, fig_6666666_879901_peg_29, fig_6666666_879901_peg_78, fig_6666666_879901_peg_1222, fig_6666666_879901_peg_1936, fig_6666666_879901_peg_1140, fig_6666666_879901_peg_2165, fig_6666666_879901_peg_1141, fig_6666666_879901_peg_3685, fig_6666666_879901_peg_3783, fig_6666666_879901_peg_943, fig_6666666_879901_peg_3973, fig_6666666_879901_peg_1799, fig_6666666_879901_peg_28, fig_6666666_879901_peg_2768, fig_6666666_879901_peg_2527

Subsystem: Purine and Pyrimidine Biosynthesis